One subsystem of Path2Models BMID000000142715, a genome-scale metabolic model of Desulfitobacterium dehalogenans (strain ATCC 51507 / DSM 9161 / JW/IU-DC1): 18 reactions and 16 genes.
The model assigns no subsystems; reactions are grouped by the KEGG pathway of their KEGG reaction, so a group may be only a fragment of its pathway. Arrows are two-way because the pipeline did not curate directions.

reaction | equation | compartment | EC | gene rule | PMID
5,10-methylenetetrahydrofolate,NADPH:dUMP C-methyltransferase | H(+) + (6R)-5,10-methylenetetrahydrofolate + dUMP + NADPH ⇌ dTMP + NADP(+) + (6S)-5,6,7,8-tetrahydrofolate | intracellular | 2.1.1.148 | Desde_0403 | -
5-methyltetrahydrofolate:NADP+ oxidoreductase | H(+) + (6R)-5,10-methylenetetrahydrofolate + NADPH ⇌ 5-methyltetrahydrofolate(2-) + NADP(+) | intracellular | 1.5.1.20, 1.7.99.5 | Desde_0064 | -
5-Methyltetrahydrofolate:L-homocysteine S-methyltransferase | L-methionine zwitterion + (6S)-5,6,7,8-tetrahydrofolate ⇌ homocysteine zwitterion + 5-methyltetrahydrofolate(2-) | intracellular | 2.1.1.13, 2.1.1.14 | Desde_0573 or Desde_0707 or Desde_2049 or Desde_3331 | -
5-methyltetrahydrofolate:NAD+ oxidoreductase | H(+) + NADH(2-) + (6R)-5,10-methylenetetrahydrofolate ⇌ 5-methyltetrahydrofolate(2-) + NAD(+) | intracellular | 1.5.1.20 | Desde_0064 | -
5-methyltetrahydrofolate:ferredoxin oxidoreductase | 2 H(+) + 2 reduced ferredoxin + (6R)-5,10-methylenetetrahydrofolate ⇌ 2 oxidized ferredoxin + 5-methyltetrahydrofolate(2-) | intracellular | 1.5.7.1 | Desde_0064 | -
5,10-methylenetetrahydrofolate:NAD+ oxidoreductase | (6R)-5,10-methylenetetrahydrofolate + NAD(+) ⇌ NADH(2-) + (6R)-5,10-methenyltetrahydrofolate | intracellular | 1.5.1.15, 1.5.1.5 | Desde_2927 or Desde_3685 | -
R04326 | H2O + N(1)-(5-phospho-D-ribosyl)glycinamide(1-) + (6R)-5,10-methenyltetrahydrofolate ⇌ 2 H(+) + N(2)-formyl-N(1)-(5-phospho-D-ribosyl)glycinamide(2-) + (6S)-5,6,7,8-tetrahydrofolate | intracellular | 2.1.2.2 | Desde_1372 | -
10-Formyltetrahydrofolate:5'-phosphoribosylglycinamide formyltransferase | H(+) + N(2)-formyl-N(1)-(5-phospho-D-ribosyl)glycinamide(2-) + (6S)-5,6,7,8-tetrahydrofolate ⇌ 10-formyltetrahydrofolate(2-) + N(1)-(5-phospho-D-ribosyl)glycinamide(1-) | intracellular | 2.1.2.2 | Desde_1372 or Desde_0117 or Desde_1373 or Desde_3683 | -
10-Formyltetrahydrofolate:5'-phosphoribosyl-5-amino-4-imidazolecarboxamide formyltransferase | 10-formyltetrahydrofolate(2-) + 5-amino-1-(5-phospho-D-ribosyl)imidazole-4-carboxamide(2-) ⇌ 5-formamido-1-(5-phospho-D-ribosyl)imidazole-4-carboxamide(2-) + (6S)-5,6,7,8-tetrahydrofolate | intracellular | 2.1.2.3 | Desde_1373 or Desde_0117 or Desde_1372 or Desde_3683 | -
5,10-Methylenetetrahydrofolate:glycine hydroxymethyltransferase | (6R)-5,10-methylenetetrahydrofolate + H2O + glycine ⇌ L-serine + (6S)-5,6,7,8-tetrahydrofolate | intracellular | 2.1.2.1 | Desde_4139 or Desde_3416 | -
S-aminomethyldihydrolipoylprotein:(6S)-tetrahydrofolate aminomethyltransferase (ammonia-forming) | NH4(+) + dihydrolipoylprotein + (6R)-5,10-methylenetetrahydrofolate ⇌ (6S)-5,6,7,8-tetrahydrofolate + S(8)-aminomethyldihydrolipoylprotein | intracellular | 2.1.2.10 | Desde_3416 or Desde_4139 | -
10-Formyltetrahydrofolate:L-methionyl-tRNA N-formyltransferase | (6S)-5,6,7,8-tetrahydrofolate + N-formylmethionyl-tRNA(fMet) ⇌ 10-formyltetrahydrofolate(2-) + Met-tRNA(Met) | intracellular | 2.1.2.9 | Desde_3311 | -
5,10-Methenyltetrahydrofolate 5-hydrolase (decyclizing) | H2O + (6R)-5,10-methenyltetrahydrofolate ⇌ H(+) + 10-formyltetrahydrofolate(2-) | intracellular | 3.5.4.9, 6.3.4.3 | Desde_2927 or Desde_3685 | -
Formate:tetrahydrofolate ligase (ADP-forming) | ATP + formate + (6S)-5,6,7,8-tetrahydrofolate ⇌ 10-formyltetrahydrofolate(2-) + ADP + phosphate | intracellular | 3.5.4.9, 6.3.4.3 | Desde_0117 or Desde_3683 or Desde_1372 or Desde_1373 | -
5,10-Methylenetetrahydrofolate:D-alanine 2-hydroxymethyltransferase | D-alanine zwitterion + (6R)-5,10-methylenetetrahydrofolate + H2O ⇌ 2-methylserine zwitterion + (6S)-5,6,7,8-tetrahydrofolate | intracellular | 2.1.2.7 | Desde_3416 or Desde_4139 | -
5,10-methylenetetrahydrofolate:NADP+ oxidoreductase | (6R)-5,10-methylenetetrahydrofolate + NADP(+) ⇌ (6R)-5,10-methenyltetrahydrofolate + NADPH | intracellular | 1.5.1.5 | Desde_2927 or Desde_3685 | -
5-Formyltetrahydrofolate cyclo-ligase (ADP-forming) | H(+) + ATP + 5-Formyltetrahydrofolate ⇌ H(+) + (6R)-5,10-methenyltetrahydrofolate + ADP + phosphate | intracellular | 6.3.3.2 | Desde_1315 | -
S-Aminomethyldihydrolipoylprotein:(6S)-tetrahydrofolate aminomethyltransferase (ammonia-forming) | H2O + (6R)-5,10-methenyltetrahydrofolate ⇌ H(+) + 5-Formyltetrahydrofolate | intracellular | 2.1.2.10 | Desde_3416 | -

Subsystem: One carbon pool by folate